Pyrimidine metabolism in an organism or community that the file does not name
Subsystem of bin40.fa_assembly.RAST.mdl (vicru93/Community-scale-metabolic-modelling-in-AD), a genome-scale metabolic model of an organism or community that the file does not name. It holds 53 reactions and 63 genes.
The model file names no subsystems; reactions are grouped by the subsystem or pathway that their identifiers have in BiGG, VMH, KEGG or MetaCyc, so a group may be only a fragment of its pathway.

1. ATP:CMP phosphotransferase, EC 2.7.4.14, 2.7.4.25
   ATP + CMP + H+ <-> ADP + CDP  (cytosol)
   Genes: bin40.fa_assembly.RAST.CDS.283 and bin40.fa_assembly.RAST.CDS.283_mRNA

2. 2'-Deoxycytidine diphosphate:oxidized-thioredoxin 2'-oxidoreductase, EC 1.17.4.1
   CDP + trdrd -> H2O + dCDP + trdox  (cytosol)
   Genes: bin40.fa_assembly.RAST.CDS.844 and bin40.fa_assembly.RAST.CDS.844_mRNA

3. ATP:dCDP phosphotransferase, EC 2.7.4.6
   ATP + dCDP <-> ADP + dCTP  (cytosol)
   Genes: bin40.fa_assembly.RAST.CDS.1648 and bin40.fa_assembly.RAST.CDS.1648_mRNA

4. dCTP:cytidine 5'-phosphotransferase, EC 2.7.1.48
   dCTP + Cytidine <-> CMP + H+ + dCDP  (cytosol)
   Genes: bin40.fa_assembly.RAST.CDS.105 and bin40.fa_assembly.RAST.CDS.382 and bin40.fa_assembly.RAST.CDS.382_mRNA and bin40.fa_assembly.RAST.CDS.105_mRNA

5. ATP:dCMP phosphotransferase, EC 2.7.4.14, 2.7.4.25
   ATP + H+ + dCMP <-> ADP + dCDP  (cytosol)
   Genes: bin40.fa_assembly.RAST.CDS.283 and bin40.fa_assembly.RAST.CDS.283_mRNA

6. dCTP:uridine 5'-phosphotransferase, EC 2.7.1.48
   Uridine + dCTP <-> H+ + UMP + dCDP  (cytosol)
   Genes: bin40.fa_assembly.RAST.CDS.105 and bin40.fa_assembly.RAST.CDS.382 and bin40.fa_assembly.RAST.CDS.382_mRNA and bin40.fa_assembly.RAST.CDS.105_mRNA

7. dATP:uridine 5'-phosphotransferase, EC 2.7.1.48
   dATP + Uridine <-> H+ + UMP + dADP  (cytosol)
   Genes: bin40.fa_assembly.RAST.CDS.105 and bin40.fa_assembly.RAST.CDS.382 and bin40.fa_assembly.RAST.CDS.382_mRNA and bin40.fa_assembly.RAST.CDS.105_mRNA

8. Uridine 5'-monophosphate phosphohydrolase, EC 3.1.3.5
   H2O + UMP -> Phosphate + Uridine  (cytosol)
   Genes: (bin40.fa_assembly.RAST.CDS.177_mRNA and bin40.fa_assembly.RAST.CDS.1979_mRNA and bin40.fa_assembly.RAST.CDS.1979 and bin40.fa_assembly.RAST.CDS.177) or (bin40.fa_assembly.RAST.CDS.2437 and bin40.fa_assembly.RAST.CDS.2437_mRNA) or (bin40.fa_assembly.RAST.CDS.335 and bin40.fa_assembly.RAST.CDS.335_mRNA)

9. dTTP:uridine 5'-phosphotransferase, EC 2.7.1.48
   Uridine + TTP -> H+ + UMP + dTDP  (cytosol)
   Genes: bin40.fa_assembly.RAST.CDS.105 and bin40.fa_assembly.RAST.CDS.382 and bin40.fa_assembly.RAST.CDS.382_mRNA and bin40.fa_assembly.RAST.CDS.105_mRNA

10. dGTP:uridine 5'-phosphotransferase, EC 2.7.1.48
   dGTP + Uridine <-> H+ + UMP + dGDP  (cytosol)
   Genes: bin40.fa_assembly.RAST.CDS.105 and bin40.fa_assembly.RAST.CDS.382 and bin40.fa_assembly.RAST.CDS.382_mRNA and bin40.fa_assembly.RAST.CDS.105_mRNA

11. ATP:UMP phosphotransferase, EC 2.7.4.14, 2.7.4.22, 2.7.4.4
   ATP + H+ + UMP <-> ADP + UDP  (cytosol)
   Genes: bin40.fa_assembly.RAST.CDS.3038

12. dUTP:uridine 5'-phosphotransferase, EC 2.7.1.48
   Uridine + dUTP <-> H+ + UMP + dUDP  (cytosol)
   Genes: bin40.fa_assembly.RAST.CDS.105 and bin40.fa_assembly.RAST.CDS.382 and bin40.fa_assembly.RAST.CDS.382_mRNA and bin40.fa_assembly.RAST.CDS.105_mRNA

13. dUTP:cytidine 5'-phosphotransferase, EC 2.7.1.48
   dUTP + Cytidine <-> CMP + H+ + dUDP  (cytosol)
   Genes: bin40.fa_assembly.RAST.CDS.105 and bin40.fa_assembly.RAST.CDS.382 and bin40.fa_assembly.RAST.CDS.382_mRNA and bin40.fa_assembly.RAST.CDS.105_mRNA

14. ATP:dUDP phosphotransferase, EC 2.7.4.6
   ATP + dUDP <-> ADP + dUTP  (cytosol)
   Genes: bin40.fa_assembly.RAST.CDS.1648 and bin40.fa_assembly.RAST.CDS.1648_mRNA

15. ATP:dUMP phosphotransferase, EC 2.7.4.4, 2.7.4.9
   ATP + H+ + dUMP <-> ADP + dUDP  (cytosol)
   Genes: bin40.fa_assembly.RAST.CDS.3023_mRNA and bin40.fa_assembly.RAST.CDS.3023

16. dGTP:cytidine 5'-phosphotransferase, EC 2.7.1.48
   dGTP + Cytidine <-> CMP + H+ + dGDP  (cytosol)
   Genes: bin40.fa_assembly.RAST.CDS.105 and bin40.fa_assembly.RAST.CDS.382 and bin40.fa_assembly.RAST.CDS.382_mRNA and bin40.fa_assembly.RAST.CDS.105_mRNA

17. ATP:dTDP phosphotransferase, EC 2.7.4.6
   ATP + dTDP <-> ADP + TTP  (cytosol)
   Genes: bin40.fa_assembly.RAST.CDS.1648 and bin40.fa_assembly.RAST.CDS.1648_mRNA

18. dTTP:cytidine 5'-phosphotransferase, EC 2.7.1.48
   TTP + Cytidine -> CMP + H+ + dTDP  (cytosol)
   Genes: bin40.fa_assembly.RAST.CDS.105 and bin40.fa_assembly.RAST.CDS.382 and bin40.fa_assembly.RAST.CDS.382_mRNA and bin40.fa_assembly.RAST.CDS.105_mRNA

19. ATP:dTMP phosphotransferase, EC 2.7.4.12, 2.7.4.13, 2.7.4.9
   ATP + H+ + dTMP <-> ADP + dTDP  (cytosol)
   Genes: bin40.fa_assembly.RAST.CDS.3023_mRNA and bin40.fa_assembly.RAST.CDS.3023

20. UTP:uridine 5'-phosphotransferase, EC 2.7.1.48
   UTP + Uridine -> UDP + H+ + UMP  (cytosol)
   Genes: bin40.fa_assembly.RAST.CDS.105 and bin40.fa_assembly.RAST.CDS.382 and bin40.fa_assembly.RAST.CDS.382_mRNA and bin40.fa_assembly.RAST.CDS.105_mRNA

21. Uridine:phosphate alpha-D-ribosyltransferase, EC 2.4.2.2, 2.4.2.3
   Phosphate + Uridine <-> Uracil + Ribose 1-phosphate  (cytosol)
   Genes: (bin40.fa_assembly.RAST.CDS.3127_mRNA and bin40.fa_assembly.RAST.CDS.3127) or (bin40.fa_assembly.RAST.CDS.3129_mRNA and bin40.fa_assembly.RAST.CDS.3129)

22. uracil hydro-lyase (adding D-ribose 5-phosphate;pseudouridine-5'-phosphate-forming), EC 4.2.1.70, 3.2.-.-
   Uracil + ribose-5-phosphate -> H2O + Pseudouridine 5'-phosphate  (cytosol)
   Genes: (bin40.fa_assembly.RAST.CDS.1835 and bin40.fa_assembly.RAST.CDS.1835_mRNA) or (bin40.fa_assembly.RAST.CDS.3154 and bin40.fa_assembly.RAST.CDS.3154_mRNA)

23. UMP:diphosphate phospho-alpha-D-ribosyltransferase, EC 2.4.2.9
   Uracil + PRPP -> PPi + H+ + UMP  (cytosol)
   Genes: bin40.fa_assembly.RAST.CDS.924 and bin40.fa_assembly.RAST.CDS.924_mRNA

24. deoxyuridine:orthophosphate 2-deoxy-D-ribosyltransferase, EC 2.4.2.1, 2.4.2.23, 2.4.2.3, 2.4.2.4
   Phosphate + Deoxyuridine <-> Uracil + deoxyribose-1-phosphate  (cytosol)
   Genes: bin40.fa_assembly.RAST.CDS.3128 or (bin40.fa_assembly.RAST.CDS.3127_mRNA and bin40.fa_assembly.RAST.CDS.3127)

25. thymidine:phosphate deoxy-alpha-D-ribosyltransferase, EC 2.4.2.4, 2.4.2.2
   Phosphate + Thymidine <-> Thymine + deoxyribose-1-phosphate  (cytosol)
   Genes: bin40.fa_assembly.RAST.CDS.3127_mRNA and bin40.fa_assembly.RAST.CDS.3127

26. Cytidine:orthophosphate alpha-D-ribosyltransferase, EC 2.4.2.2
   Phosphate + Cytidine <-> Cytosine + Ribose 1-phosphate  (cytosol)
   Genes: bin40.fa_assembly.RAST.CDS.3127_mRNA and bin40.fa_assembly.RAST.CDS.3127

27. Cytosine aminohydrolase, EC 3.5.4.1
   H2O + H+ + Cytosine -> NH3 + Uracil  (cytosol)
   Genes: bin40.fa_assembly.RAST.CDS.946_mRNA and bin40.fa_assembly.RAST.CDS.946

28. dATP:cytidine 5'-phosphotransferase, EC 2.7.1.48
   dATP + Cytidine <-> CMP + H+ + dADP  (cytosol)
   Genes: bin40.fa_assembly.RAST.CDS.105 and bin40.fa_assembly.RAST.CDS.382 and bin40.fa_assembly.RAST.CDS.382_mRNA and bin40.fa_assembly.RAST.CDS.105_mRNA

29. NADPH:oxidized-thioredoxin oxidoreductase, EC 1.8.1.9, 1.6.4.5
   NADPH + H+ + trdox <-> NADP + trdrd  (cytosol)
   Genes: bin40.fa_assembly.RAST.CDS.839 and bin40.fa_assembly.RAST.CDS.91_mRNA and bin40.fa_assembly.RAST.CDS.839_mRNA and bin40.fa_assembly.RAST.CDS.91

30. 2'-Deoxyuridine 5'-triphosphate:oxydized-thioredoxin 2'-oxidoreductase, EC 1.17.4.2
   CTP + trdrd -> H2O + dCTP + trdox  (cytosol)
   Genes: bin40.fa_assembly.RAST.CDS.3232 and bin40.fa_assembly.RAST.CDS.21_mRNA and bin40.fa_assembly.RAST.CDS.21 and bin40.fa_assembly.RAST.CDS.3232_mRNA

31. 2'-Deoxyuridine 5'-triphosphate:oxydized-thioredoxin 2'-oxidoreductase, EC 1.17.4.2
   UTP + trdrd -> H2O + dUTP + trdox  (cytosol)
   Genes: bin40.fa_assembly.RAST.CDS.3232 and bin40.fa_assembly.RAST.CDS.21_mRNA and bin40.fa_assembly.RAST.CDS.21 and bin40.fa_assembly.RAST.CDS.3232_mRNA

32. 2'-Deoxyuridine 5'-diphosphate:oxidized-thioredoxin 2'-oxidoreductase, EC 1.17.4.1
   UDP + trdrd -> H2O + dUDP + trdox  (cytosol)
   Genes: bin40.fa_assembly.RAST.CDS.844 and bin40.fa_assembly.RAST.CDS.844_mRNA

33. ATP:CDP phosphotransferase, EC 2.7.4.6
   ATP + CDP <-> ADP + CTP  (cytosol)
   Genes: bin40.fa_assembly.RAST.CDS.1648 and bin40.fa_assembly.RAST.CDS.1648_mRNA

34. CTP diphosphohydrolase (diphosphate-forming), EC 3.6.1.65, 3.6.1.-, 3.6.1.8
   H2O + CTP -> PPi + CMP + 2 H+  (cytosol)
   Genes: bin40.fa_assembly.RAST.CDS.1103 and bin40.fa_assembly.RAST.CDS.1103_mRNA

35. ATP:2'-deoxy-5-hydroxymethylcytidine-5'-diphosphate phosphotransferase, EC 2.7.4.6
   ATP + 2'-Deoxy-5-hydroxymethylcytidine-5'-diphosphate -> ADP + 2'-Deoxy-5-hydroxymethylcytidine-5'-triphosphate  (cytosol)
   Genes: bin40.fa_assembly.RAST.CDS.1648 and bin40.fa_assembly.RAST.CDS.1648_mRNA

36. 2'-Deoxycytidine 5'-monophosphate phosphohydrolase, EC 3.1.3.5, 3.1.3.-
   H2O + dCMP -> Phosphate + Deoxycytidine  (cytosol)
   Genes: (bin40.fa_assembly.RAST.CDS.177_mRNA and bin40.fa_assembly.RAST.CDS.1979_mRNA and bin40.fa_assembly.RAST.CDS.1979 and bin40.fa_assembly.RAST.CDS.177) or (bin40.fa_assembly.RAST.CDS.2437 and bin40.fa_assembly.RAST.CDS.2437_mRNA) or (bin40.fa_assembly.RAST.CDS.335 and bin40.fa_assembly.RAST.CDS.335_mRNA)

37. (S)-Dihydroorotate amidohydrolase, EC 3.5.2.3
   H2O + S-Dihydroorotate <-> H+ + N-Carbamoyl-L-aspartate  (cytosol)
   Genes: bin40.fa_assembly.RAST.CDS.3147_mRNA and bin40.fa_assembly.RAST.CDS.3147

38. Cytidine-5'-monophosphate phosphohydrolase, EC 3.1.3.91, 3.1.3.5
   H2O + CMP -> Phosphate + Cytidine  (cytosol)
   Genes: (bin40.fa_assembly.RAST.CDS.177_mRNA and bin40.fa_assembly.RAST.CDS.1979_mRNA and bin40.fa_assembly.RAST.CDS.1979 and bin40.fa_assembly.RAST.CDS.177) or (bin40.fa_assembly.RAST.CDS.2437 and bin40.fa_assembly.RAST.CDS.2437_mRNA) or (bin40.fa_assembly.RAST.CDS.335 and bin40.fa_assembly.RAST.CDS.335_mRNA)

39. 5-Methylcytosine aminohydrolase, EC 3.5.4.1
   H2O + H+ + 5-Methylcytosine -> NH3 + Thymine  (cytosol)
   Genes: bin40.fa_assembly.RAST.CDS.946_mRNA and bin40.fa_assembly.RAST.CDS.946

40. P1,P4-bis(5'-uridyl)-tetraphosphate uridylohydrolase, EC 3.6.1.17
   H2O + UppppU -> UTP + H+ + UMP  (cytosol)
   Genes: bin40.fa_assembly.RAST.CDS.3017 and bin40.fa_assembly.RAST.CDS.3017_mRNA

41. Uridine triphosphate pyrophosphohydrolase, EC 3.6.1.8, 3.6.1.19
   H2O + UTP -> PPi + 2 H+ + UMP  (cytosol)
   Genes: bin40.fa_assembly.RAST.CDS.1103 and bin40.fa_assembly.RAST.CDS.1103_mRNA

42. ATP:UDP phosphotransferase, EC 2.7.4.6
   ATP + UDP <-> ADP + UTP  (cytosol)
   Genes: bin40.fa_assembly.RAST.CDS.1648 and bin40.fa_assembly.RAST.CDS.1648_mRNA

43. UTP:ammonia ligase(ADP-forming), EC 6.3.4.2
   ATP + NH3 + UTP -> ADP + Phosphate + CTP + 2 H+  (cytosol)

44. hydrogen-carbonate:L-glutamine amido-ligase (ADP-forming, carbamate-phosphorylating), EC 6.3.5.5
   H2O + 2 ATP + L-Glutamine + H2CO3 -> 2 ADP + Phosphate + L-Glutamate + 2 H+ + Carbamoylphosphate  (cytosol)
   Genes: bin40.fa_assembly.RAST.CDS.912_mRNA and bin40.fa_assembly.RAST.CDS.911 and bin40.fa_assembly.RAST.CDS.911_mRNA and bin40.fa_assembly.RAST.CDS.912

45. Carbamoyl-phosphate:L-aspartate carbamoyltransferase, EC 2.1.3.2
   L-Aspartate + Carbamoylphosphate -> Phosphate + H+ + N-Carbamoyl-L-aspartate  (cytosol)
   Genes: (bin40.fa_assembly.RAST.CDS.3150 and bin40.fa_assembly.RAST.CDS.3150_mRNA) or (bin40.fa_assembly.RAST.CDS.3151_mRNA and bin40.fa_assembly.RAST.CDS.3151)

46. (S)-dihydroorotate:NAD+ oxidoreductase, EC 1.3.3.2, 1.3.1.14
   NAD + S-Dihydroorotate <-> NADH + H+ + Orotate  (cytosol)
   Genes: bin40.fa_assembly.RAST.CDS.3152 and bin40.fa_assembly.RAST.CDS.3152_mRNA

47. Orotidine-5'-phosphate:diphosphate phospho-alpha-D-ribosyl-transferase, EC 2.4.2.10
   PRPP + Orotate -> PPi + H+ + Orotidylic acid  (cytosol)
   Genes: bin40.fa_assembly.RAST.CDS.3148 and bin40.fa_assembly.RAST.CDS.3148_mRNA

48. orotidine-5'-phosphate carboxy-lyase (UMP-forming), EC 4.1.1.23
   H+ + Orotidylic acid -> CO2 + UMP  (cytosol)
   Genes: bin40.fa_assembly.RAST.CDS.3149 and bin40.fa_assembly.RAST.CDS.3149_mRNA

49. 5,6-Dihydrouracil amidohydrolase, EC 3.5.2.2
   H2O + Hydrouracil -> H+ + 3-Ureidopropanoate  (cytosol)
   Genes: bin40.fa_assembly.RAST.CDS.1213

50. 2'-Deoxyuridine 5'-monophosphate phosphohydrolase, EC 3.1.3.5
   H2O + dUMP -> Phosphate + Deoxyuridine  (cytosol)
   Genes: (bin40.fa_assembly.RAST.CDS.177_mRNA and bin40.fa_assembly.RAST.CDS.1979_mRNA and bin40.fa_assembly.RAST.CDS.1979 and bin40.fa_assembly.RAST.CDS.177) or (bin40.fa_assembly.RAST.CDS.2437 and bin40.fa_assembly.RAST.CDS.2437_mRNA) or (bin40.fa_assembly.RAST.CDS.335 and bin40.fa_assembly.RAST.CDS.335_mRNA)

51. 5,6-Dihydrothymine amidohydrolase, EC 3.5.2.2
   H2O + Dihydrothymine -> H+ + 3-Ureidoisobutyrate  (cytosol)
   Genes: bin40.fa_assembly.RAST.CDS.1213

52. 5,10-Methylenetetrahydrofolate:dUMP C-methyltransferase, EC 2.1.1.45
   5-10-Methylenetetrahydrofolate + dUMP -> dTMP + Dihydrofolate  (cytosol)

53. Thymidylate 5'-phosphohydrolase, EC 3.1.3.5, 3.1.3.35
   H2O + dTMP -> Phosphate + Thymidine  (cytosol)
   Genes: (bin40.fa_assembly.RAST.CDS.177_mRNA and bin40.fa_assembly.RAST.CDS.1979_mRNA and bin40.fa_assembly.RAST.CDS.1979 and bin40.fa_assembly.RAST.CDS.177) or (bin40.fa_assembly.RAST.CDS.2437 and bin40.fa_assembly.RAST.CDS.2437_mRNA) or (bin40.fa_assembly.RAST.CDS.335 and bin40.fa_assembly.RAST.CDS.335_mRNA)